Exchange and demand reactions in an organism or community that the file does not name
Subsystem of Flavobacterium_sp_A33_bc77_testmultiplegenomes (TheMEMOLab/SalmonMicrobialGenomeAtlas_SMGA), a genome-scale metabolic model of an organism or community that the file does not name. It holds 4 reactions.

Boundary reactions, cytosol, both ways: S-Adenosyl-4-methylthio-2-oxobutanoate.
Boundary reactions, extracellular space, both ways: Methane; Enterochelin; Fe-enterobactin.